One subsystem of Pichia pastoris genome-scale metabolic model (pkocabas80/iPichia2), a genome-scale metabolic model of Komagataella pastoris: 31 reactions and 12 genes.

reaction | equation | compartment | EC | gene rule | PMID
Dihydroneopterin monophosphate dephosphorylase | H2O + dihydroneopterin monophosphate -> phosphate + dihydroneopterin | cytosol | 3.6.1, 3.6.1.- | - | -
dihydrofolate reductase, mitochondrial | h+ + NADPH + 7,8-dihydrofolate -> NADP+ + tetrahydrofolate | mitochondria | 1.5.1.3 | PAS_chr1-4_0697 | -
formate-tetrahydrofolate ligase, mitochondrial irreversible | ATP + tetrahydrofolate + formate -> phosphate + ADP + 10-formyltetrahydrofolate | mitochondria | 6.3.4.3 | - | -
methenyltetrahydrifikate cyclohydrolase, mitochondrial | H2O + 5,10-methenyltetrahydrofolate <-> h+ + 10-formyltetrahydrofolate | mitochondria | 3.5.4.9 | - | -
GTP 8,9-hydrolase | H2O + h+ + GTP -> formamidopyrimidine nucleoside triphosphate | cytosol | 3.5.4.16 | PAS_chr1-1_0062 | -
formamidopyrimidine nucleoside triphosphate amidohydrolase | H2O + formamidopyrimidine nucleoside triphosphate -> 2 h+ + formate + 2,5-diaminopyrimidine nucleoside triphosphate | cytosol | 3.5.4.16 | PAS_chr1-1_0062 | -
2,5-Diaminopyrimidine nucleoside triphosphate mutase | 2,5-diaminopyrimidine nucleoside triphosphate -> 2,5-diamino-6-(5'-triphosphoryl-3',4'-trihydroxy-2'-oxopentyl)-amino-4-oxopyrimidine | cytosol | 3.5.4.16 | PAS_chr1-1_0062 | -
2-Amino-4-hydroxy-6-(erythro-1,2,3-trihydroxypropyl) dihydropteridine triphosphate hydrolase | 2,5-diamino-6-(5'-triphosphoryl-3',4'-trihydroxy-2'-oxopentyl)-amino-4-oxopyrimidine -> H2O + 2-amino-4-hydroxy-6-(erythro-1,2,3-trihydroxypropyl)dihydropteridine triphosphate | cytosol | 3.5.4.16 | PAS_chr1-1_0062 | -
alkaline phosphatase (Dihydroneopterin) | 3 H2O + 2-amino-4-hydroxy-6-(erythro-1,2,3-trihydroxypropyl)dihydropteridine triphosphate -> 2 h+ + 3 phosphate + dihydroneopterin | cytosol | 3.1.3.1 | - | -
formate-tetrahydrofolate ligase | ATP + formate + tetrahydrofolate -> phosphate + ADP + 10-formyltetrahydrofolate | cytosol | 6.3.4.3 | PAS_chr1-4_0632 | -
N-Formyl-tyrosine synthase | l-tyrosine + 10-formyltetrahydrofolate -> h+ + tetrahydrofolate + n-formyl-l-tyrosine | cytosol | - | - | -
Tetrahydrofolate:L-glutamate gamma-ligase (ADP-forming) | l-glutamate + ATP + tetrahydrofolate <-> h+ + phosphate + ADP + tetrahydrofolyl-[glu](2) | cytosol | 6.3.2.17 | PAS_chr4_0196 | -
methenyltetrahydrofolate cyclohydrolase | H2O + 5,10-methenyltetrahydrofolate <-> h+ + 10-formyltetrahydrofolate | cytosol | 3.5.4.9 | PAS_chr1-4_0632 | -
folate reductase | NADP+ + 7,8-dihydrofolate <-> h+ + NADPH + folate | mitochondria | 1.5.1.3 | PAS_chr1-4_0697 | -
5,6,7,8-Tetrahydrofolate:NADP+ oxidoreductase | 2 h+ + 2 NADPH + folate -> 2 NADP+ + tetrahydrofolate | mitochondria | 1.5.1.3 | PAS_chr1-4_0697 | -
4-amino-4-deoxychorismate synthase | l-glutamine + chorismate -> l-glutamate + 4-amino-4-deoxychorismate | cytosol | 2.6.1.85 | PAS_chr2-2_0075 | -
4-aminobenzoate synthase | 4-amino-4-deoxychorismate -> h+ + pyruvate + 4-aminobenzoate | cytosol | 4.1.3.38 | PAS_chr4_0940 | -
dihydropteroate synthase | 2-amino-4-hydroxy-6-hydroxymethyl-7,8-dihydropteridine + 4-aminobenzoate -> H2O + dihydropteroate | cytosol | 2.5.1.15 | - | -
dihydrofolate synthase | l-glutamate + ATP + dihydropteroate -> h+ + phosphate + ADP + 7,8-dihydrofolate | cytosol | 6.3.2.12 | PAS_chr1-4_0009 | -
dihydrofolate reductase (irreversible) | h+ + NADPH + 7,8-dihydrofolate -> NADP+ + tetrahydrofolate | cytosol | 1.5.1.3 | - | -
dihydropteroate synthase | 4-aminobenzoate + 2-amino-4-hydroxy-6-hydroxymethyl-7,8-dihydropteridine diphosphate -> diphosphate + dihydropteroate | cytosol | 2.5.1.15 | - | -
dihydroneopterin aldolase | dihydroneopterin -> 2-amino-4-hydroxy-6-hydroxymethyl-7,8-dihydropteridine + glycolaldehyde | mitochondria | 4.1.2.25 | PAS_chr2-2_0302 | -
dihydropteroate synthase, mitochondrial | 2-amino-4-hydroxy-6-hydroxymethyl-7,8-dihydropteridine + 4-aminobenzoate -> H2O + dihydropteroate | mitochondria | 2.5.1.15 | PAS_chr2-2_0302 | -
2-amino-4-hydroxy-6-hydroxymethyldihydropteridine diphosphokinase, mitochondrial | ATP + 2-amino-4-hydroxy-6-hydroxymethyl-7,8-dihydropteridine -> h+ + AMP + 2-amino-4-hydroxy-6-hydroxymethyl-7,8-dihydropteridine diphosphate | mitochondria | 2.7.6.3 | PAS_chr2-2_0302 | -
dihydropteroate synthase, mitochondrial | 2-amino-4-hydroxy-6-hydroxymethyl-7,8-dihydropteridine diphosphate + 4-aminobenzoate -> diphosphate + dihydropteroate | mitochondria | 2.5.1.15 | PAS_chr2-2_0302 | -
5-formethyltetrahydrofolate cyclo-ligase | ATP + 5-formyltetrahydrofolate -> phosphate + ADP + 5,10-methenyltetrahydrofolate | cytosol | 6.3.3.2 | - | -
methylenetetrahydrofolate dehydrogenase (NADP) | NADP+ + 5,10-methylenetetrahydrofolate <-> NADPH + 5,10-methenyltetrahydrofolate | cytosol | 1.5.1.5 | PAS_chr1-3_0220 or PAS_chr1-4_0632 | -
methylenetetrahydrofolate dehydrogenase (NAD) | nad+ + 5,10-methylenetetrahydrofolate -> NADH + 5,10-methenyltetrahydrofolate | cytosol | 1.5.1.15 | PAS_chr1-3_0220 | -
methylenetetrahydrofolate dehydrogenase (NADP), mitochondrial | NADP+ + 5,10-methylenetetrahydrofolate <-> NADPH + 5,10-methenyltetrahydrofolate | mitochondria | 1.5.1.5 | - | -
tetrahydrofolate aminomethyltransferase, mitochondrial | H2O + 5,10-methenyltetrahydrofolate -> h+ + 5-formyltetrahydrofolate | mitochondria | 2.1.2.10 | PAS_chr2-2_0492 | -
5,10-methylenetetrahydrofolatereductase (NADPH) | h+ + NADPH + 5,10-methylenetetrahydrofolate -> NADP+ + 5-methyltetrahydrofolate | cytosol | 1.5.1.20 | PAS_chr2-2_0145 or PAS_chr2-2_0182 | -

Genes: PAS_chr1-4_0697, PAS_chr2-2_0302, PAS_chr1-4_0632, PAS_chr1-1_0062, PAS_chr4_0940, PAS_chr2-2_0075, PAS_chr1-4_0009, PAS_chr1-3_0220, PAS_chr2-2_0145, PAS_chr2-2_0182, PAS_chr2-2_0492, PAS_chr4_0196

Subsystem: Folate Metabolism